# Cardiolipin Biosynthesis CL(8:0/13:0/i-18:0/i-24:0) (SMP0228792)

Organism: Homo sapiens
Category: Metabolite Pathway / Metabolic

## Summary
Cardiolipin (CL) is an important component of the inner mitochondrial membrane where it constitutes about 20% of the total lipid composition. It is essential for the optimal function of numerous enzymes that are involved in mitochondrial energy metabolism (Wikipedia). Cardiolipin biosynthesis occurs mainly in the mitochondria, but there also exists an alternative synthesis route for CDP-diacylglycerol that takes place in the endoplasmic reticulum. This second route may supplement this pathway. All membrane-localized enzymes are coloured dark green in the image. First, dihydroxyacetone phosphate (or glycerone phosphate) from glycolysis is used by the cytosolic enzyme glycerol-3-phosphate dehydrogenase [NAD(+)] to synthesize sn-glycerol 3-phosphate. Second, the mitochondrial outer membrane enzyme glycerol-3-phosphate acyltransferase esterifies an acyl-group to the sn-1 position of sn-glycerol 3-phosphate to form 1-acyl-sn-glycerol 3-phosphate (lysophosphatidic acid or LPA). Third, the enzyme 1-acyl-sn-glycerol-3-phosphate acyltransferase converts LPA into phosphatidic acid (PA or 1,2-diacyl-sn-glycerol 3-phosphate) by esterifying an acyl-group to the sn-2 position of the glycerol backbone. PA is then transferred to the inner mitochondrial membrane to continue cardiolipin synthesis. Fourth, magnesium-dependent phosphatidate cytidylyltransferase catalyzes the conversion of PA into CDP-diacylglycerol. Fifth, CDP-diacylglycerol--glycerol-3-phosphate 3-phosphatidyltransferase synthesizes phosphatidylglycerophosphate (PGP). Sixth, phosphatidylglycerophosphatase and protein-tyrosine phosphatase dephosphorylates PGP to form phosphatidylglycerol (PG). Last, cardiolipin synthase catalyzes the synthesis of cardiolipin by transferring a phosphatidyl group from a second CDP-diacylglycerol to PG. It requires a divalent metal cation cofactor.

## Reactions among these elements
1. Dihydroxyacetone phosphate + NADH => Glycerol 3-phosphate + NAD; catalysed by Glycerol-3-phosphate dehydrogenase [NAD(+)], cytoplasmic (GPD1)
2. Octanoyl-CoA + Glycerol 3-phosphate => Coenzyme A + LysoPA(8:0/0:0); catalysed by Glycerol-3-phosphate acyltransferase (GPAM)
3. LysoPA(8:0/0:0) + Tridecanoyl-CoA => Coenzyme A + PA(8:0/13:0); catalysed by 1-Acyl-sn-glycerol-3-phosphate acyltransferase epsilon

## Proteins
Glycerol-3-phosphate dehydrogenase [NAD(+)], cytoplasmic (GPD1, P21695); 1-Acyl-sn-glycerol-3-phosphate acyltransferase epsilon (AGPAT5, Q9NUQ2); Phosphatidate cytidylyltransferase 2 (CDS2, O95674); CDP-diacylglycerol--glycerol-3-phosphate 3-phosphatidyltransferase, mitochondrial (PGS1, Q32NB8); Phosphatidylglycerophosphatase and protein-tyrosine phosphatase 1 (PTPMT1, Q8WUK0); Cardiolipin synthase (CRLS1, Q9UJA2); Glycerol-3-phosphate acyltransferase

## Genes in the diagram
GPAM

## Metabolites
CDP-DG(i-18:0/i-24:0); Coenzyme A; Cytidine monophosphate; Cytidine triphosphate; Dihydroxyacetone phosphate; Glycerol 3-phosphate; Hydrogen Ion; LysoPA(8:0/0:0); NAD; NADH; Octanoyl-CoA; PA(8:0/13:0); PG(16:0/16:0); Phosphate; Pyrophosphate; Tridecanoyl-CoA; Water

## References
PMID 16678169, PMID 21173190, PMID 22409430, PMID 16460752, PMID 24549054, PMID 7772607, PMID 14702039, PMID 17974005